One subsystem of sve_target_model_sco_complete (kaist-sbml/gem), a genome-scale metabolic model of an organism or community that the file does not name: 5 reactions and 17 genes.

1. plasmenylethanolamine 2-acylhydrolase
   Fatty + 1-(1-Alkenyl)-sn-glycero-3-phosphoethanolamine ⇌ H2O + O-1-Alk-1-enyl-2-acyl-sn-glycero-3-phosphoethanolamine  (cytoplasm)
   Genes: SVEN_RS05130 or SVEN_RS31995 or SVEN_RS14460 or SVEN_RS04870 or SVEN_RS00365 or SVEN_RS32785 or SVEN_RS04125 or SVEN_RS13990 or SVEN_RS10865 or SVEN_RS20630 or SVEN_RS32725

2. Plasmenylethanolamine ethanolamine phosphohydrolase
   H+ + phosphoethanolamine + 1-Alkenyl-2-acylglycerol ⇌ H2O + O-1-Alk-1-enyl-2-acyl-sn-glycero-3-phosphoethanolamine  (cytoplasm)
   Genes: SVEN_RS25685 or SVEN_RS36275 or SVEN_RS11020

3. plasmanylcholine 2-acylhydrolase
   1-Organyl-2-lyso-sn-glycero-3-phosphocholine + Fatty ⇌ 1-Radyl-2-acyl-sn-glycero-3-phosphocholine + H2O  (cytoplasm)
   Genes: SVEN_RS05130 or SVEN_RS31995 or SVEN_RS14460 or SVEN_RS04870 or SVEN_RS00365 or SVEN_RS32785 or SVEN_RS04125 or SVEN_RS13990 or SVEN_RS10865 or SVEN_RS20630 or SVEN_RS32725

4. 1-Acyl-glycerone-3-phosphate:long-chain-alcohol O-3-phospho-2-oxopropanyltransferase
   1-acylglycerone 3-phosphate + Long-chain ⇌ O-Alkylglycerone + Long-chain  (cytoplasm)
   Genes: SVEN_RS35840 or SVEN_RS35795

5. 1-Alkyl-2-acetyl-sn-glycero-3-phosphocholine acetohydrolase
   Acetate + 1-Organyl-2-lyso-sn-glycero-3-phosphocholine + H+ ⇌ H2O + 2-Acetyl-1-alkyl-sn-glycero-3-phosphocholine  (cytoplasm)
   Genes: SVEN_RS36150

Genes: SVEN_RS05130, SVEN_RS31995, SVEN_RS14460, SVEN_RS04870, SVEN_RS00365, SVEN_RS32785, SVEN_RS04125, SVEN_RS13990, SVEN_RS10865, SVEN_RS20630, SVEN_RS32725, SVEN_RS35840, SVEN_RS35795, SVEN_RS36150, SVEN_RS25685, SVEN_RS36275, SVEN_RS11020

Subsystem: Ether lipid metabolism